Nitrogen cycle - Cohnella cholangitidis
KEGG pathway cchl01310
Organism: Cohnella cholangitidis (Prokaryotes > Bacteria > Bacilli > Cohnella)
Genes are placed on KEGG's reference pathway by orthology. The organism may not use every step.
Only part of this genome's gene assignments is listed here.
Class: Pathway map

This map is essentially the same as map00910 Nitrogen metabolism, but an emphasis here is how chemical compounds are transformed as a biogeochemical cycle and how different microorganisms are involved in specific transformation processes represented by KEGG module M numbers. They include: nitrogen fixation of converting atmospheric nitrogen to ammonia by diazotrophs, such as Rhizobium and Klebsiella, nitrification or oxidation of ammonia to nitrite and nitrate by denitrifying bacteria, such as Nitrosospira, denitrification or reduction of nitrate ultimately to molecular nitrogen by denitrifying bacteria, such as Pseudomonas, dissimilatory nitrate reduction from nitrate to ammonia by many bacteria including Enterobacteria, and annamox or anaerobic ammonium oxidation for conversion of nitrite and ammonium ion directly to molecular nitrogen by certain Planctomycetota. In the nitrogen cycle, eukaryotes are involved only in the energy-consuming assimilatory nitrate reduction. More details of organism groups responsible for each transformation step can be viewed from Taxonomy mapping.

Reactions:
Nitrite => Ammonia. Ammonia + 3 NAD+ + 2 H2O <=> Nitrite + 3 NADH + 3 H+ (R00787, EC 1.7.1.4). Catalysed by nitrite reductase [NAD(P)H] large subunit: FPL14_18250.

Modules complete in this genome:
Assimilatory nitrate reduction, nitrate => ammonia (M00531)
